Arginine and proline metabolism in Alteromonas macleodii
Subsystem of GEM-MIT1002_DRAM_SEED_model (C-CoMP-STC/GEM-mit1002), a genome-scale metabolic model of Alteromonas macleodii. It holds 26 reactions and 21 genes.
The model file names no subsystems; reactions are grouped by the subsystem or pathway that their identifiers have in BiGG, VMH, KEGG or MetaCyc, so a group may be only a fragment of its pathway.

1. N2-Acetyl-L-ornithine:2-oxoglutarate aminotransferase, EC 2.6.1.11
   2-Oxoglutarate + N-Acetylornithine <=> L-Glutamate + 2-Acetamido-5-oxopentanoate  (cytosol_0)
   Genes: MIT1002_00437

2. ATP:L-glutamate 5-phosphotransferase, EC 2.7.2.11
   ATP + L-Glutamate => ADP + L-Glutamyl 5-phosphate  (cytosol_0)
   Genes: MIT1002_01884 or MIT1002_04056

3. L glutamate 5 semialdehyde NADP plus 5 oxidoreductase phosphorylating, EC 1.2.1.41
   NADPH + H+ + L-Glutamyl 5-phosphate => NADP + Phosphate + L-Glutamate5-semialdehyde  (cytosol_0)
   Genes: MIT1002_01885

4. L-glutamate 5-semialdehyde dehydratase (spontaneous)
   L-Glutamate5-semialdehyde => H2O + H+ + 1-Pyrroline-5-carboxylate  (cytosol_0)
   Genes: unknown gene

5. L-Proline:NADP+ 5-oxidoreductase, EC 1.5.1.2
   NADP + L-Proline <=> NADPH + 2 H+ + 1-Pyrroline-5-carboxylate  (cytosol_0)
   Genes: MIT1002_03062

6. L-Proline:NAD+ 5-oxidoreductase, EC 1.5.1.2
   NAD + L-Proline <=> NADH + 2 H+ + 1-Pyrroline-5-carboxylate  (cytosol_0)
   Genes: MIT1002_03062

7. L-Glutamate 5-semialdehyde:NAD+ oxidoreductase, EC 1.2.1.88, 1.5.1.12
   H2O + NAD + L-Glutamate5-semialdehyde => NADH + L-Glutamate + 2 H+  (cytosol_0)
   Genes: MIT1002_00637

8. Acetyl-CoA:L-glutamate N-acetyltransferase, EC 2.3.1.1
   Acetyl-CoA + L-Glutamate => CoA + H+ + N-Acetyl-L-glutamate  (cytosol_0)
   Genes: MIT1002_00466

9. N-succinyl-L-glutamate amidohydrolase, EC 3.5.1.96
   H2O + N-Succinyl-L-glutamate <=> L-Glutamate + Succinate  (cytosol_0)
   Genes: MIT1002_01538

10. 4-Guanidinobutanamide amidohydrolase, EC 3.5.1.4
   H2O + 4-Guanidinobutanamide => NH3 + 4-Guanidinobutanoate  (cytosol_0)
   Genes: MIT1002_03954

11. L arginine carboxy lyase agmatine forming, EC 4.1.1.19
   L-Arginine + H+ => CO2 + Agmatine  (cytosol_0)
   Genes: MIT1002_02902

12. Agmatine iminohydrolase, EC 3.5.3.12
   H2O + Agmatine => NH3 + N-Carbamoylputrescine  (cytosol_0)
   Genes: MIT1002_03760

13. N-Carbamoylputrescine amidohydrolase, EC 3.5.1.53
   H2O + 2 H+ + N-Carbamoylputrescine => CO2 + NH3 + Putrescine  (cytosol_0)
   Genes: MIT1002_03761

14. acetyl CoA putrescine N acetyltransferase, EC 2.3.1.57
   Acetyl-CoA + Putrescine => CoA + H+ + N-Acetylputrescine  (cytosol_0)
   Genes: MIT1002_01363

15. succinyl-CoA:L-arginine N2-succinyltransferase, EC 2.3.1.109
   L-Arginine + Succinyl-CoA => CoA + H+ + N2-Succinyl-L-arginine  (cytosol_0)
   Genes: MIT1002_00436 or MIT1002_02499

16. N2-succinyl-L-arginine iminohydrolase (decarboxylating), EC 2.6.1.69, 3.5.3.23
   2 H2O + 2 H+ + N2-Succinyl-L-arginine => CO2 + 2 NH3 + N2-Succinyl-L-ornithine  (cytosol_0)
   Genes: MIT1002_01704

17. D-Aspartate:2-oxoglutarate aminotransferase, EC 2.6.1.21
   D-Aspartate + 4-Hydroxy-2-oxoglutarate <=> Oxaloacetate + 4-Hydroxy-L-glutamate  (cytosol_0)
   Genes: MIT1002_02295

18. L-1-Pyrroline-3-hydroxy-5-carboxylate:NADP+ oxidoreductase, EC 1.5.1.12
   2 H2O + NADP + 3-Hydroxy-L-1-pyrroline-5-carboxylate <=> NADPH + H+ + 4-Hydroxy-L-glutamate  (cytosol_0)
   Genes: MIT1002_00637

19. L-1-Pyrroline-3-hydroxy-5-carboxylate:NAD+ oxidoreductase, EC 1.5.1.12
   2 H2O + NAD + 3-Hydroxy-L-1-pyrroline-5-carboxylate <=> NADH + H+ + 4-Hydroxy-L-glutamate  (cytosol_0)
   Genes: MIT1002_00637

20. L-erythro-4-Hydroxyglutamate:NAD+ oxidoreductase, EC 1.5.1.12, 1.5.99.8
   NADH + 2 H+ + 4-Hydroxy-L-glutamate <=> H2O + NAD + L-4-Hydroxyglutamatesemialdehyde  (cytosol_0)
   Genes: MIT1002_00637

21. rxn05124, EC 1.4.3.-, 1.4.3.M3
   H2O + O2 + gamma-L-Glutamylputrescine => NH3 + H2O2 + gamma-glutamyl-gamma-butyraldehyde  (cytosol_0)
   Genes: MIT1002_03149

22. N-succinyl-L-glutamate 5-semialdehyde:NAD+ oxidoreductase, EC 1.2.1.-, 1.2.1.71
   H2O + NAD + N-Succinyl-L-glutamate 5-semialdehyde => NADH + 2 H+ + N-Succinyl-L-glutamate  (cytosol_0)
   Genes: MIT1002_00435

23. trans-4-Hydroxy-L-proline:NADP+ 5-oxidoreductase, EC 1.5.1.2
   NADP + trans-4-Hydroxy-L-proline <=> NADPH + 2 H+ + 3-Hydroxy-L-1-pyrroline-5-carboxylate  (cytosol_0)
   Genes: MIT1002_03062

24. trans-4-Hydroxy-L-proline:NAD+ 5-oxidoreductase, EC 1.5.1.2
   NAD + trans-4-Hydroxy-L-proline <=> NADH + 2 H+ + 3-Hydroxy-L-1-pyrroline-5-carboxylate  (cytosol_0)
   Genes: MIT1002_03062

25. N acetyl L glutamate 5 semialdehyde NADP plus 5 oxidoreductase phosphrylating, EC 1.2.1.38
   NADPH + H+ + n-acetylglutamyl-phosphate => NADP + Phosphate + 2-Acetamido-5-oxopentanoate  (cytosol_0)
   Genes: MIT1002_00471

26. carboxyspermidine carboxy-lyase (spermidine-forming), EC 4.1.1.-, 4.1.1.96
   H+ + (2S)-2-amino-5-[(3-aminopropyl)amino]pentanoate => CO2 + Spermidine  (cytosol_0)
   Genes: MIT1002_03110